One subsystem of KBase model GCF_001460635.1, a genome-scale metabolic model of Helicobacter typhlonius: 6 reactions and 5 genes.
The model file names no subsystems; reactions are grouped by the subsystem or pathway that their identifiers have in BiGG, VMH, KEGG or MetaCyc, so a group may be only a fragment of its pathway.

1. Cadmium-translocating P-type ATPase, EC 3.6.3.3, 3.6.3.46, 3.A.3.-.-
   H2O [cytosol] + ATP [cytosol] + Cd2+ [cytosol] → ADP [cytosol] + Phosphate [cytosol] + H+ [cytosol] + Cd2+ [extracellular space]
   Genes: BN2458_RS08560

2. iron (II) transport via ABC system
   H2O [cytosol] + ATP [cytosol] + Fe2+ [extracellular space] → ADP [cytosol] + Phosphate [cytosol] + H+ [cytosol] + Fe2+ [cytosol]
   Genes: feoB [BN2458_RS05495]

3. zinc transport via ABC system, EC 3.A.1.15.-, 7.2.2.s
   H2O [cytosol] + ATP [cytosol] + Zn2+ [extracellular space] → ADP [cytosol] + Phosphate [cytosol] + Zn2+ [cytosol] + H+ [cytosol]
   Genes: BN2458_RS05090 and BN2458_RS05085 and BN2458_RS05080

4. ATP phosphohydrolase (ferric-ion-transporting), EC 3.6.3.30, 7.2.2.e
   H2O [cytosol] + ATP [cytosol] + fe3 [extracellular space] → ADP [cytosol] + Phosphate [cytosol] + H+ [cytosol] + fe3 [cytosol]

5. Mercury (Hg+2) ABC transporter
   H2O [cytosol] + ATP [cytosol] + Hg2+ [cytosol] → ADP [cytosol] + Phosphate [cytosol] + H+ [cytosol] + Hg2+ [extracellular space]
   Genes: BN2458_RS08560

6. Hydrogen sulfide oxidation
   Sulfate + H+ → 2 O2 + H2S  (cytosol)

Subsystem: Inorganic Ion Transport and Metabolism